Degradation of aromatic compounds - Mycobacterium malmoense
KEGG pathway mmam01220
Organism: Mycobacterium malmoense (Prokaryotes > Bacteria > Actinomycetota > Mycobacterium)
The steps and any description are KEGG's general ones. This genome's genes are matched to them by orthology.
Class: Pathway map

Microorganisms are known to be capable of degrading diverse chemical substances including man-made chemicals in the environment that are mostly aromatic compounds. This diagram illustrates combination patterns of reaction modules for biodegradation of aromatic compounds, consisting of three main types of ring dihydroxylation modules, followed by meta- or ortho-cleavage modules, together with an optional preprocessing module for converting methyl group to carboxyl group on the aromatic ring.

## Trans-cinnamate degradation, trans-cinnamate => acetyl-CoA (module M00545, complete in this genome)
Step 1: trans-Cinnamate => cis-3-(3-Carboxyethenyl)-3,5-cyclohexadiene-1,2-diol. trans-Cinnamate + Oxygen + NADH + H+ <=> cis-3-(3-Carboxyethenyl)-3,5-cyclohexadiene-1,2-diol + NAD+ (R06783, EC 1.14.12.19). Catalysed by 3-phenylpropionate/trans-cinnamate dioxygenase ferredoxin reductase component: K3U93_06595, K3U93_12695.
Step 2: cis-3-(3-Carboxyethenyl)-3,5-cyclohexadiene-1,2-diol => trans-2,3-Dihydroxycinnamate. Reaction R06785. No gene is listed for this step.
Step 3: From the substrate of step 1: trans-Cinnamate => trans-3-Hydroxycinnamate. Reaction R06781. No gene is listed for this step.
Step 4: trans-3-Hydroxycinnamate => trans-2,3-Dihydroxycinnamate. trans-3-Hydroxycinnamate + Oxygen + NADH + H+ <=> trans-2,3-Dihydroxycinnamate + H2O + NAD+ (R06787, EC 1.14.13.127). Catalysed by 3-(3-hydroxy-phenyl)propionate hydroxylase: K3U93_21215.
Step 5: trans-2,3-Dihydroxycinnamate => 2-Hydroxy-6-ketononatrienedioate. trans-2,3-Dihydroxycinnamate + Oxygen <=> 2-Hydroxy-6-ketononatrienedioate (R06788, EC 1.13.11.16). Catalysed by 2,3-dihydroxyphenylpropionate 1,2-dioxygenase: K3U93_21210.
Step 6: 2-Hydroxy-6-ketononatrienedioate => 2-Hydroxy-2,4-pentadienoate. 2-Hydroxy-6-ketononatrienedioate + H2O <=> 2-Hydroxy-2,4-pentadienoate + Fumarate (R06789, EC 3.7.1.14). Catalysed by 2-hydroxy-6-oxonona-2,4-dienedioate hydrolase: K3U93_03580, K3U93_21220.
Step 7: 2-Hydroxy-2,4-pentadienoate => 4-Hydroxy-2-oxopentanoate. 2-Hydroxy-2,4-pentadienoate + H2O <=> 4-Hydroxy-2-oxopentanoate (R02601, EC 4.2.1.80). Catalysed by 2-keto-4-pentenoate hydratase: K3U93_22480.
Step 8: 4-Hydroxy-2-oxopentanoate => Acetaldehyde. Acetaldehyde + Pyruvate <=> 4-Hydroxy-2-oxopentanoate (R00750, EC 4.1.3.39). Catalysed by 4-hydroxy 2-oxovalerate aldolase: dmpG (K3U93_22470).
Step 9: Acetaldehyde => Acetyl-CoA. Acetaldehyde + CoA + NAD+ <=> Acetyl-CoA + NADH + H+ (R00228, EC 1.2.1.10). Catalysed by acetaldehyde dehydrogenase: K3U93_22475.

## Further reactions
  2-Hydroxycyclohexane-1-carbonyl-CoA => 2-Oxocyclohexane-1-carbonyl-CoA. 2-Hydroxycyclohexane-1-carbonyl-CoA + NAD+ <=> 2-Oxocyclohexane-1-carbonyl-CoA + NADH + H+ (R05582, EC 1.1.1.-). Catalysed by 2-hydroxycyclohexanecarboxyl-CoA dehydrogenase: K3U93_02945, K3U93_03635.
  Succinate + 2-Hydroxy-2,4-pentadienoate => 2-Hydroxy-6-oxonona-2,4-diene-1,9-dioate. 2-Hydroxy-2,4-pentadienoate + Succinate <=> 2-Hydroxy-6-oxonona-2,4-diene-1,9-dioate + H2O (R02603, EC 3.7.1.14). Catalysed by 2-hydroxy-6-oxonona-2,4-dienedioate hydrolase: K3U93_03580, K3U93_21220.
  2-Carboxy-2,5-dihydro-5-oxofuran-2-acetate => 2-Oxo-2,3-dihydrofuran-5-acetate. 2-Carboxy-2,5-dihydro-5-oxofuran-2-acetate <=> 2-Oxo-2,3-dihydrofuran-5-acetate + CO2 (R03470, EC 4.1.1.44). Catalysed by 4-carboxymuconolactone decarboxylase: K3U93_16445, K3U93_18920, K3U93_22005.
  Cyclohexanone => epsilon-Caprolactone. Cyclohexanone + Oxygen + NADPH + H+ <=> epsilon-Caprolactone + NADP+ + H2O (R02231, EC 1.14.13.22). Catalysed by cyclohexanone monooxygenase: K3U93_01150.
  3,4-Dihydroxy-9,10-secoandrosta-1,3,5(10)-triene-9,17-dione => 3-Hydroxy-5,9,17-trioxo-4,5:9,10-disecoandrosta-1(10),2-dien-4-oate. 3,4-Dihydroxy-9,10-secoandrosta-1,3,5(10)-triene-9,17-dione + Oxygen <=> 3-Hydroxy-5,9,17-trioxo-4,5:9,10-disecoandrosta-1(10),2-dien-4-oate (R04597, EC 1.13.11.25). Catalysed by 3,4-dihydroxy-9,10-secoandrosta-1,3,5(10)-triene-9,17-dione 4,5-dioxygenase: bphC (K3U93_11795), K3U93_22685.
  3-Hydroxy-5,9,17-trioxo-4,5:9,10-disecoandrosta-1(10),2-dien-4-oate => 3-[(3aS,4S,7aS)-7a-Methyl-1,5-dioxo-octahydro-1H-inden-4-yl]propanoate. 3-Hydroxy-5,9,17-trioxo-4,5:9,10-disecoandrosta-1(10),2-dien-4-oate + H2O <=> 3-[(3aS,4S,7aS)-7a-Methyl-1,5-dioxo-octahydro-1H-inden-4-yl]propanoate + (2Z,4Z)-2-Hydroxyhexa-2,4-dienoate (R09883, EC 3.7.1.17). Catalysed by 4,5:9,10-diseco-3-hydroxy-5,9,17-trioxoandrosta-1(10),2-diene-4-oate hydrolase: K3U93_22690.
  3-(3-Hydroxyphenyl)propanoic acid => 3-(2,3-Dihydroxyphenyl)propanoate. 3-(3-Hydroxyphenyl)propanoic acid + Oxygen + NADH + H+ <=> 3-(2,3-Dihydroxyphenyl)propanoate + H2O + NAD+ (R06786, EC 1.14.13.127). Catalysed by 3-(3-hydroxy-phenyl)propionate hydroxylase: K3U93_21215.
  3-(2,3-Dihydroxyphenyl)propanoate => 2-Hydroxy-6-oxonona-2,4-diene-1,9-dioate. 3-(2,3-Dihydroxyphenyl)propanoate + Oxygen <=> 2-Hydroxy-6-oxonona-2,4-diene-1,9-dioate (R04376, EC 1.13.11.16). Catalysed by 2,3-dihydroxyphenylpropionate 1,2-dioxygenase: K3U93_21210.
  Phenylpropanoate => cis-3-(Carboxy-ethyl)-3,5-cyclo-hexadiene-1,2-diol. Phenylpropanoate + Oxygen + NADH + H+ <=> cis-3-(Carboxy-ethyl)-3,5-cyclo-hexadiene-1,2-diol + NAD+ (R06782, EC 1.14.12.19). Catalysed by 3-phenylpropionate/trans-cinnamate dioxygenase ferredoxin reductase component: K3U93_06595, K3U93_12695.
  1-Hydroxymethylnaphthalene => 1-Naphthaldehyde. 1-Hydroxymethylnaphthalene + NAD+ <=> 1-Naphthaldehyde + NADH + H+ (R06917, EC 1.1.1.1). Catalysed by S-(hydroxymethyl)glutathione dehydrogenase / alcohol dehydrogenase: K3U93_22055; alcohol dehydrogenase, propanol-preferring: K3U93_06430, K3U93_12655.
  (2-Naphthyl)methanol => 2-Naphthaldehyde. (2-Naphthyl)methanol + NAD+ <=> 2-Naphthaldehyde + NADH + H+ (R06927, EC 1.1.1.1). Catalysed by S-(hydroxymethyl)glutathione dehydrogenase / alcohol dehydrogenase: K3U93_22055; alcohol dehydrogenase, propanol-preferring: K3U93_06430, K3U93_12655.

## Modules complete in this genome
  Trans-cinnamate degradation, trans-cinnamate => acetyl-CoA (M00545)
